A KEGG organism pathway
Organism: Novosphingobium sp. EMRT-2 (Prokaryotes > Bacteria > Alphaproteobacteria > Novosphingobium)
Projected from a reference pathway through KEGG orthologs, so not all of it need apply to this organism.

Reaction sequence 1 (genes listed for only part of it):
1) D-Galactose <=> alpha-D-Galactose (R10619, EC 5.1.3.3). Catalysed by aldose 1-epimerase: FA702_20165.
2) alpha-D-Galactose => alpha-D-Galactose 1-phosphate. Reaction R01092. No gene is listed for this step.
3) alpha-D-Galactose 1-phosphate + UDP-glucose <=> UDP-alpha-D-galactose + D-Glucose 1-phosphate. Reaction R00955. No gene is listed for this step.
4) UDP-alpha-D-galactose <=> UDP-glucose. UDP-glucose <=> UDP-alpha-D-galactose (R00291, EC 5.1.3.2). Catalysed by UDP-glucose 4-epimerase: galE (FA702_12140).

Further reactions:
- 2-Dehydro-3-deoxy-6-phospho-D-galactonate => D-Glyceraldehyde 3-phosphate. 2-Dehydro-3-deoxy-6-phospho-D-galactonate <=> Pyruvate + D-Glyceraldehyde 3-phosphate (R01064, EC 4.1.2.21). Catalysed by 2-dehydro-3-deoxyphosphogalactonate aldolase: FA702_20585.
- D-Galactose => D-Galactono-1,4-lactone. D-Galactose + NAD+ <=> D-Galactono-1,4-lactone + NADH + H+ (R01094, EC 1.1.1.48). Catalysed by D-galactose 1-dehydrogenase: FA702_20185.
- D-Galactose => D-Galactono-1,4-lactone. D-Galactose + NADP+ <=> D-Galactono-1,4-lactone + NADPH + H+ (R01097, EC 1.1.1.48). Catalysed by D-galactose 1-dehydrogenase: FA702_20185.
- alpha-D-Glucose <=> alpha-D-Glucose 6-phosphate. ATP + alpha-D-Glucose <=> ADP + alpha-D-Glucose 6-phosphate (R01786, EC 2.7.1.2). Catalysed by glucokinase: FA702_02360.
- alpha-D-Galactosyl-(1->3)-1D-myo-inositol <=> D-Galactose + myo-Inositol. alpha-D-Galactosyl-(1->3)-1D-myo-inositol + H2O <=> myo-Inositol + D-Galactose (R01194, EC 3.2.1.22). Catalysed by alpha-galactosidase: FA702_20140.
- Raffinose => Sucrose. Raffinose + H2O <=> D-Galactose + Sucrose (R01103, EC 3.2.1.22). Catalysed by alpha-galactosidase: FA702_20140.
- Sucrose => D-Glucose + D-Fructose. Sucrose + H2O <=> D-Fructose + D-Glucose (R00801, EC 3.2.1.20). Catalysed by alpha-glucosidase: FA702_02380, FA702_18695.
- Melibiose => D-Galactose + D-Glucose. Melibiose + H2O <=> D-Galactose + D-Glucose (R01101, EC 3.2.1.22). Catalysed by alpha-galactosidase: FA702_20140.
- Stachyose => D-Galactose + Raffinose. Stachyose + H2O <=> Raffinose + D-Galactose (R03634, EC 3.2.1.22). Catalysed by alpha-galactosidase: FA702_20140.
- D-Gal alpha 1->6D-Gal alpha 1->6D-Glucose => Melibiose + D-Galactose. D-Gal alpha 1->6D-Gal alpha 1->6D-Glucose + H2O <=> D-Galactose + Melibiose (R05549, EC 3.2.1.22). Catalysed by alpha-galactosidase: FA702_20140.
- D-Glucose 1-phosphate <=> UDP-glucose. UTP + D-Glucose 1-phosphate <=> Diphosphate + UDP-glucose (R00289, EC 2.7.7.9). Catalysed by UTP--glucose-1-phosphate uridylyltransferase: galU (FA702_07915).
- D-Glucose 1-phosphate <=> alpha-D-Glucose 6-phosphate (R00959, EC 5.4.2.2). Catalysed by phosphoglucomutase: FA702_13635.
- 3-beta-D-Galactosyl-sn-glycerol <=> Glycerol + D-Galactose. 3-beta-D-Galactosyl-sn-glycerol + H2O <=> D-Galactose + Glycerol (R01104, EC 3.2.1.22). Catalysed by alpha-galactosidase: FA702_20140.
- Epimelibiose <=> D-Mannose + D-Galactose. Epimelibiose + H2O <=> D-Mannose + D-Galactose (R01329, EC 3.2.1.22). Catalysed by alpha-galactosidase: FA702_20140.
- Melibiitol <=> D-Sorbitol + D-Galactose. Melibiitol + H2O <=> D-Sorbitol + D-Galactose (R02926, EC 3.2.1.22). Catalysed by alpha-galactosidase: FA702_20140.

Name of this pathway: Galactose metabolism - Novosphingobium sp. EMRT-2
KEGG pathway nor00052
Class: Metabolism > Carbohydrate metabolism
